Anaplerotic Reactions in Plasmodium falciparum 3D7
Subsystem of iPfal19, curated P. falciparum 3D7 (maureencarey/paradigm), a genome-scale metabolic model of Plasmodium falciparum 3D7. It holds 4 reactions and 4 genes.
The model file names no subsystems; reactions are grouped by the subsystem or pathway that their identifiers have in BiGG, VMH, KEGG or MetaCyc, so a group may be only a fragment of its pathway.

1. Inorganic triphosphatase (PPA2), EC 3.6.1.25
   H2O + Inorganic triphosphate → H+ + Phosphate + Diphosphate  (cytosol)
   Genes: VP1 or PPase

2. Inorganic diphosphatase (PPA), EC 3.6.1.1
   H2O + Diphosphate → 2 H+ + 2 Phosphate  (cytosol)
   Genes: VP1 or PPase

3. Phosphoenolpyruvate carboxylase (PPC), EC 4.1.1.31
   CO2 + H2O + Phosphoenolpyruvate → H+ + Oxaloacetate + Phosphate  (cytosol)
   Genes: PEPC

4. Phosphoenolpyruvate carboxykinase (ATP) (PPCK), EC 4.1.1.49
   ATP + Oxaloacetate → ADP + CO2 + Phosphoenolpyruvate  (cytosol)
   Genes: PEPCK